modelJoint_HS_ALL_c400 (opencobra/cobratoolbox): Purine metabolism
Organism: Bacteroides thetaiotaomicron VPI-5482
3 reactions.

1. adenosine hydrolase (HPADNUC)
   HPadn + HPh2o → HPade + HPrib-D  (cytosol)

2. adenine deaminase (HPADD)
   HPade + HPh2o + HPh → HPhxan + HPnh4  (cytosol)

3. gnnuc (HPGNNUC)
   HPgsn + HPh2o → HPgua + HPrib-D  (cytosol)